# Cardiolipin Biosynthesis CL(22:5(7Z,10Z,13Z,16Z,19Z)/18:0/18:0/18:2(9Z,12Z)) (SMP0695758)

Organism: Rattus norvegicus
Category: Metabolite Pathway / Metabolic
Propagated by homology from SMP0239093

## Summary
Cardiolipin (CL) is an important component of the inner mitochondrial membrane where it constitutes about 20% of the total lipid composition. It is essential for the optimal function of numerous enzymes that are involved in mitochondrial energy metabolism (Wikipedia). Cardiolipin biosynthesis occurs mainly in the mitochondria, but there also exists an alternative synthesis route for CDP-diacylglycerol that takes place in the endoplasmic reticulum. This second route may supplement this pathway. All membrane-localized enzymes are coloured dark green in the image. First, dihydroxyacetone phosphate (or glycerone phosphate) from glycolysis is used by the cytosolic enzyme glycerol-3-phosphate dehydrogenase [NAD(+)] to synthesize sn-glycerol 3-phosphate. Second, the mitochondrial outer membrane enzyme glycerol-3-phosphate acyltransferase esterifies an acyl-group to the sn-1 position of sn-glycerol 3-phosphate to form 1-acyl-sn-glycerol 3-phosphate (lysophosphatidic acid or LPA). Third, the enzyme 1-acyl-sn-glycerol-3-phosphate acyltransferase converts LPA into phosphatidic acid (PA or 1,2-diacyl-sn-glycerol 3-phosphate) by esterifying an acyl-group to the sn-2 position of the glycerol backbone. PA is then transferred to the inner mitochondrial membrane to continue cardiolipin synthesis. Fourth, magnesium-dependent phosphatidate cytidylyltransferase catalyzes the conversion of PA into CDP-diacylglycerol. Fifth, CDP-diacylglycerol--glycerol-3-phosphate 3-phosphatidyltransferase synthesizes phosphatidylglycerophosphate (PGP). Sixth, phosphatidylglycerophosphatase and protein-tyrosine phosphatase dephosphorylates PGP to form phosphatidylglycerol (PG). Last, cardiolipin synthase catalyzes the synthesis of cardiolipin by transferring a phosphatidyl group from a second CDP-diacylglycerol to PG. It requires a divalent metal cation cofactor.

## References
PMID 15057822, PMID 22673903, PMID 15489334, PMID 15632090